Amino acids and related molecules in an organism or community that the file does not name
Subsystem of NP_bin_63_pep (JianfengLiu1/Biohydrogen_GEMs_iMeta), a genome-scale metabolic model of an organism or community that the file does not name. It holds 3 reactions and 3 genes.
The model file names no subsystems; reactions are grouped by the subsystem or pathway that their identifiers have in BiGG, VMH, KEGG or MetaCyc, so a group may be only a fragment of its pathway.

reaction | equation | compartment | EC | gene rule | PMID
IG3PS_1: Imidazole glycerol 3 phosphate synthase | L-Glutamine + 5-[(5-phospho-1-deoxyribulos-1-ylamino)methylideneamino]-1-(5-phosphoribosyl)imidazole-4-carboxamide → 5-Amino-1-(5-Phospho-D-ribosyl)imidazole-4-carboxamide + D-erythro-1-(Imidazol-4-yl)glycerol 3-phosphate + L-Glutamate + H+ | cytosol | 2.4.2.-, 4.1.3.- | NP_bin_63_GM000880 | -
HSTPTr: Histidinol phosphate transaminase | L-Glutamate + 3-(Imidazol-4-yl)-2-oxopropyl phosphate ⇌ 2-Oxoglutarate + L-Histidinol phosphate | cytosol | 2.6.1.9 | NP_bin_63_GM001292 | -
OCBT_1: Ornithine carbamoyltransferase | Carbamoyl phosphate + L Ornithine ⇌ L-Citrulline + H+ + Phosphate | cytosol | 2.1.3.3 | NP_bin_63_GM001686 | -